iEZ481_PCA_Gluc (JuBiotech/Supplement_to_Heinzel_et_al._MaxEnt_2024): Cysteine Metabolism
Organism: an organism or community that the file does not name
9 reactions and 9 genes.

- 3 h2o + 3 nadp + h2s <=> 5 h + 3 nadph + so3 in the cytoplasm. cysI, encoded by cysI.
- atp + h2o + gtp + so3 <=> pi + gdp + ppi + aps in the cytoplasm. cysND, encoded by cysND.
- trdrd + aps => 2 h + amp + trdox + so3 in the cytoplasm. cysH_1, encoded by cysH_1.
- atp + aps <=> h + adp + paps in the cytoplasm. cysC, encoded by cysC.
- trdrd + paps => 2 h + trdox + so3 + pap in the cytoplasm. cysH_2, encoded by cysH_2.
- h2o + pap => pi + amp in the cytoplasm. unk_34, encoded by unk_34.
- accoa + ser-L => coa + acser in the cytoplasm. cysE, encoded by cysE.
- h2s + acser => h + ac + cys-L in the cytoplasm. cysKM, encoded by cysKM.
- urea => co2 + 2 nh3 in the cytoplasm. ureA, encoded by ureA.